Generated by homology with MetaCyc database (JunGeng/Microbiota-D3): L-arginine biosynthesis II (acetyl cycle)
Organism: Lachnospiraceae bacterium 1 4 56FAA
5 reactions and 7 genes.

1. acetylornithine aminotransferase;acetylornithine transaminase;N-acetylornithine aminotransferase, EC 2.6.1.11
   2-oxoglutarate + N-acetyl-L-ornithine <=> N-acetyl-L-glutamate 5-semialdehyde + L-glutamate  (system)
   Genes: WP_044954581.1
   Rhea 18052; KEGG R02283

2. carbamoyl phosphate synthase;carbamoyl-phosphate synthetase;carbamoyl phosphate synthetase;glutamine-dependent carbamoyl-phosphate synthase;carbamoyl-phosphate synthase (glutamine-hydrolysing), EC 6.3.5.5
   2 ATP + L-glutamine + hydrogencarbonate + H2O => 2 ADP + carbamoyl phosphate + L-glutamate + 2 H+ + phosphate  (system)
   Genes: WP_009266217.1 or WP_009268255.1 or WP_009268632.1
   Rhea 18634; KEGG R00575

3. L-ornithine carbamoyltransferase;ornithine carbamoyltransferase, catabolic, EC 2.1.3.3
   carbamoyl phosphate + L-ornithine <=> L-citrulline + H+ + phosphate  (system)
   Genes: WP_009267411.1
   Rhea 19516; KEGG R01398

4. arginosuccinate synthetase;argininosuccinate synthase, EC 6.3.4.5
   ATP + L-aspartate + L-citrulline => AMP + L-arginino-succinate + diphosphate + H+  (system)
   Genes: WP_009266573.1
   Rhea 10932; KEGG R01954

5. argininosuccinate lyase;argininosuccinase, EC 4.3.2.1
   L-arginino-succinate <=> L-arginine + fumarate  (system)
   Genes: WP_009267627.1
   Rhea 24023; KEGG R01086